P1_B6 (Mvgnu/glyclact): Phosphonate and phosphate metabolism
Organism: an organism or community that the file does not name
3 reactions and 1 gene.
The model file names no subsystems; reactions are grouped by the subsystem or pathway that their identifiers have in BiGG, VMH, KEGG or MetaCyc, so a group may be only a fragment of its pathway.

1. PHHL2
   Phosphonoacetaldehyde + H2O + H+ + NAD+ → NADH + Phosphonoacetate  (cytosol)

2. PHHL
   H2O + Phosphonoacetate ⇌ Acetate + 3 H+ + Phosphate  (cytosol)
   Genes: ODOCAPHA_04341

3. PHNO
   H2O + NAD+ + Phosphonate ⇌ 3 H+ + NADH + Phosphate  (cytosol)